Organism: Rattus norvegicus
Category: Metabolic

## Description
A triglyceride (TG, triacylglycerol, TAG, or triacylglyceride) is an ester derived from glycerol and three fatty acids. Triglycerides are the main constituents of body fat in humans and other animals, as well as vegetable fat. They are also present in the blood to enable the bidirectional transference of adipose fat and blood glucose from the liver, and are a major component of human skin oils (Wikipedia). De novo biosynthesis of triglycerides is also known as the phosphatidic acid pathway, and it is mainly associated with the liver and adipose tissue. All membrane-localized enzymes are coloured dark green in the image. First, dihydroxyacetone phosphate (or glycerone phosphate) from glycolysis is used by the cytosolic enzyme glycerol-3-phosphate dehydrogenase [NAD(+)] to synthesize sn-glycerol 3-phosphate. Second, the mitochondrial outer membrane enzyme glycerol-3-phosphate acyltransferase esterifies an acyl-group to the sn-1 position of sn-glycerol 3-phosphate to form 1-acyl-sn-glycerol 3-phosphate (lysophosphatidic acid or LPA). The next three steps are localized to the endoplasmic reticulum membrane. The enzyme 1-acyl-sn-glycerol-3-phosphate acyltransferase converts LPA into phosphatidic acid (1,2-diacyl-sn-glycerol 3-phosphate) by esterifying an acyl-group to the sn-2 position of the glycerol backbone. Next, magnesium-dependent phosphatidate phosphatase catalyzes the conversion of phosphatidic acid into diacylglycerol. Last, the enzyme diacylglycerol O-acyltransferase synthesizes triacylglycerol from diacylglycerol and a fatty acyl-CoA.

## Proteins
Glycerol-3-phosphate dehydrogenase [NAD(+)] (Gpd1l, D3ZAP9); Glycerol-3-phosphate acyltransferase 2, mitochondrial (Gpat2, D3ZI76); 1-acylglycerol-3-phosphate O-acyltransferase 1; Lipin 2; Diacylglycerol O-acyltransferase 1 (Dgat1, Q9ERM3)

## Metabolites
Arachidonyl-CoA; Coenzyme A; DG(18:3(9Z,12Z,15Z)/18:4(6Z,9Z,12Z,15Z)/0:0); Dihydroxyacetone phosphate; Glycerol 3-phosphate; Hydrogen Ion; LPA(18:3(9Z,12Z,15Z)/0:0); NAD; NADH; PA(18:3(9Z,12Z,15Z)/18:4(6Z,9Z,12Z,15Z)); Phosphate; Stearidonoyl-CoA; TG(18:3(9Z,12Z,15Z)/18:4(6Z,9Z,12Z,15Z)/20:4(5Z,8Z,11Z,14Z)); Water; alpha-Linolenoyl-CoA

## Steps
1. NADH + Dihydroxyacetone phosphate + Hydrogen Ion => NAD + Glycerol 3-phosphate; catalyst: Glycerol-3-phosphate dehydrogenase [NAD(+)], cytoplasmic (Gpd1l)
2. alpha-Linolenoyl-CoA + Glycerol 3-phosphate => Coenzyme A + LPA(18:3(9Z,12Z,15Z)/0:0); catalyst: Glycerol-3-phosphate acyltransferase 2, mitochondrial (Gpat2)
3. Transport: LPA(18:3(9Z,12Z,15Z)/0:0) [Mitochondrial Outer Membrane] => LPA(18:3(9Z,12Z,15Z)/0:0) [Endoplasmic Reticulum Membrane]
4. LPA(18:3(9Z,12Z,15Z)/0:0) + Stearidonoyl-CoA => Coenzyme A + PA(18:3(9Z,12Z,15Z)/18:4(6Z,9Z,12Z,15Z)); catalyst: 1-acylglycerol-3-phosphate O-acyltransferase 1
5. Water + PA(18:3(9Z,12Z,15Z)/18:4(6Z,9Z,12Z,15Z)) => DG(18:3(9Z,12Z,15Z)/18:4(6Z,9Z,12Z,15Z)/0:0) + Phosphate; catalyst: Lipin 2
6. Arachidonyl-CoA + DG(18:3(9Z,12Z,15Z)/18:4(6Z,9Z,12Z,15Z)/0:0) => Coenzyme A + TG(18:3(9Z,12Z,15Z)/18:4(6Z,9Z,12Z,15Z)/20:4(5Z,8Z,11Z,14Z)); catalyst: Diacylglycerol O-acyltransferase (Dgat1)

## Linked pathways
Glycolysis via Dihydroxyacetone phosphate

Pathway: De Novo Triacylglycerol Biosynthesis TG(18:3(9Z,12Z,15Z)/18:4(6Z,9Z,12Z,15Z)/20:4(5Z,8Z,11Z,14Z)) (SMP0091120, PW092140)